One subsystem of SRR9275121.asm1 (Gibbons-Lab/2021_microbiome_course_data), a genome-scale metabolic model of an organism or community that the file does not name: 88 reactions and 9 genes.
The model file names no subsystems; reactions are grouped by the subsystem or pathway that their identifiers have in BiGG, VMH, KEGG or MetaCyc, so a group may be only a fragment of its pathway.

- 2-Acyl-sn-glycero-3-phosphoethanolamine (n-C12:0) + ATP + Dodecanoate (n-C12:0) → AMP + Phosphatidylethanolamine (didodecanoyl, n-C12:0) + Diphosphate in the cytosol. 2-acyl-glycerophospho-ethanolamine acyltransferase (n-C12:0), encoded by k141_37_28.
- 2-Acyl-sn-glycero-3-phosphoethanolamine (n-C14:0) + ATP + Tetradecanoate (n-C14:0) → AMP + Phosphatidylethanolamine (ditetradecanoyl, n-C14:0) + Diphosphate in the cytosol. 2-acyl-glycerophospho-ethanolamine acyltransferase (n-C14:0), encoded by k141_37_28.
- 2-Acyl-sn-glycero-3-phosphoethanolamine (n-C16:0) + ATP + Hexadecanoate (n-C16:0) → AMP + Phosphatidylethanolamine (dihexadecanoyl, n-C16:0) + Diphosphate in the cytosol. 2-acyl-glycerophospho-ethanolamine acyltransferase (n-C16:0) (EC 2.3.1.40), encoded by k141_37_28.
- 2-Acyl-sn-glycero-3-phosphoethanolamine (n-C18:0) + ATP + Octadecanoate (n-C18:0) → AMP + Phosphatidylethanolamine (dioctadecanoyl, n-C18:0) + Diphosphate in the cytosol. 2-acyl-glycerophospho-ethanolamine acyltransferase (n-C18:0) (EC 2.3.1.40), encoded by k141_37_28.
- 2-Acyl-sn-glycero-3-phosphoethanolamine (n-C18:1) + ATP + Octadecenoate (n-C18:1) → AMP + Phosphatidylethanolamine (dioctadec-11-enoyl, n-C18:1) + Diphosphate in the cytosol. 2-acyl-glycerophospho-ethanolamine acyltransferase (n-C18:1), encoded by k141_37_28.
- 2-Acyl-sn-glycero-3-phosphoglycerol (n-C12:0) + ATP + Dodecanoate (n-C12:0) → AMP + Phosphatidylglycerol (didodecanoyl, n-C12:0) + Diphosphate in the cytosol. 2-acyl-glycerophospho-glycerol acyltransferase (n-C12:0), encoded by k141_37_28.
- 2-Acyl-sn-glycero-3-phosphoglycerol (n-C14:0) + ATP + Tetradecanoate (n-C14:0) → AMP + Phosphatidylglycerol (ditetradecanoyl, n-C14:0) + Diphosphate in the cytosol. 2-acyl-glycerophospho-glycerol acyltransferase (n-C14:0), encoded by k141_37_28.
- 2-Acyl-sn-glycero-3-phosphoglycerol (n-C16:0) + ATP + Hexadecanoate (n-C16:0) → AMP + Phosphatidylglycerol (dihexadecanoyl, n-C16:0) + Diphosphate in the cytosol. 2-acyl-glycerophospho-glycerol acyltransferase (n-C16:0), encoded by k141_37_28.
- 2 Phosphatidylglycerol (dihexadecanoyl, n-C16:0) ⇌ Cardiolipin (tetrahexadecanoyl, n-C16:0) + Glycerol in the cytosol. Cardiolipin synthase (n-C16:0), no gene assigned.
- CDP-1,2-dihexadecanoylglycerol + Phosphatidylglycerol (dihexadecanoyl, n-C16:0) ⇌ Cardiolipin (tetrahexadecanoyl, n-C16:0) + CMP + H+ in the cytosol. CLS, no gene assigned.
- 2-Acyl-sn-glycero-3-phosphoglycerol (n-C18:0) + ATP + Octadecanoate (n-C18:0) → AMP + Phosphatidylglycerol (dioctadecanoyl, n-C18:0) + Diphosphate in the cytosol. 2-acyl-glycerophospho-glycerol acyltransferase (n-C18:0), encoded by k141_37_28.
- 2-Acyl-sn-glycero-3-phosphoglycerol (n-C18:1) + ATP + Octadecenoate (n-C18:1) → AMP + Phosphatidylglycerol (dioctadec-11-enoyl, n-C18:1) + Diphosphate in the cytosol. 2-acyl-glycerophospho-glycerol acyltransferase (n-C18:1), encoded by k141_37_28.
- 1,2-Diacyl-sn-glycerol (ditetradecanoyl, n-C14:0) + ATP → ADP + H+ + 1,2-ditetradecanoyl-sn-glycerol 3-phosphate in the cytosol. Diacylglycerol kinase (n-C14:0), no gene assigned.
- CTP + H+ + 1,2-ditetradecanoyl-sn-glycerol 3-phosphate → CDP-1,2-ditetradecanoylglycerol + Diphosphate in the cytosol. CDP-diacylglycerol synthetase (n-C14:0) (EC 2.7.7.41), encoded by k141_23_111.
- CDP-1,2-ditetradecanoylglycerol + Glycerol 3-phosphate → CMP + H+ + Phosphatidylglycerophosphate (ditetradecanoyl, n-C14:0) in the cytosol. Phosphatidylglycerol synthase (n-C14:0), encoded by k141_23_122 or k141_25_62.
- 1,2-Diacyl-sn-glycerol (ditetradec-7-enoyl, n-C14:1) + ATP → ADP + H+ + 1,2-ditetradec-7-enoyl-sn-glycerol 3-phosphate in the cytosol. Diacylglycerol kinase (n-C14:1), no gene assigned.
- CTP + H+ + 1,2-ditetradec-7-enoyl-sn-glycerol 3-phosphate → CDP-1,2-ditetradec-7-enoylglycerol + Diphosphate in the cytosol. CDP-diacylglycerol synthetase (n-C14:1) (EC 2.7.7.41), encoded by k141_23_111.
- CDP-1,2-ditetradec-7-enoylglycerol + Glycerol 3-phosphate → CMP + H+ + Phosphatidylglycerophosphate (ditetradec-7-enoyl, n-C14:1) in the cytosol. Phosphatidylglycerol synthase (n-C14:1), encoded by k141_23_122 or k141_25_62.
- 1,2-Diacyl-sn-glycerol (dihexadecanoyl, n-C16:0) + ATP → ADP + H+ + 1,2-dihexadecanoyl-sn-glycerol 3-phosphate in the cytosol. Diacylglycerol kinase (n-C16:0) (EC 2.7.1.107), encoded by k141_51_248.
- CTP + H+ + 1,2-dihexadecanoyl-sn-glycerol 3-phosphate → CDP-1,2-dihexadecanoylglycerol + Diphosphate in the cytosol. CDP-diacylglycerol synthetase (n-C16:0) (EC 2.7.7.41), encoded by k141_23_111.
- CDP-1,2-dihexadecanoylglycerol + H2O → CMP + 2 H+ + 1,2-dihexadecanoyl-sn-glycerol 3-phosphate in the cytosol. CDP-Diacylglycerol pyrophostatase (n-C16:0) (EC 3.6.1.26), no gene assigned.
- CDP-1,2-dihexadecanoylglycerol + Glycerol 3-phosphate → CMP + H+ + Phosphatidylglycerophosphate (dihexadecanoyl, n-C16:0) in the cytosol. Phosphatidylglycerol synthase (n-C16:0) (EC 2.7.8.5), encoded by k141_23_122 or k141_25_62.
- H2O + Phosphatidylglycerophosphate (dihexadecanoyl, n-C16:0) → Phosphatidylglycerol (dihexadecanoyl, n-C16:0) + Phosphate in the cytosol. Phosphatidylglycerol phosphate phosphatase (n-C16:0) (EC 3.1.3.27), encoded by k141_50_8.
- 1,2-Diacyl-sn-glycerol (dihexadec-9-enoyl, n-C16:1) + ATP → ADP + H+ + 1,2-dihexadec-9-enoyl-sn-glycerol 3-phosphate in the cytosol. Diacylglycerol kinase (n-C16:1), no gene assigned.
- CTP + H+ + 1,2-dihexadec-9-enoyl-sn-glycerol 3-phosphate → CDP-1,2-dihexadec-9-enoylglycerol + Diphosphate in the cytosol. CDP-diacylglycerol synthetase (n-C16:1) (EC 2.7.7.41), encoded by k141_23_111.
- CDP-1,2-dihexadec-9-enoylglycerol + Glycerol 3-phosphate → CMP + H+ + Phosphatidylglycerophosphate (dihexadec-9-enoyl, n-C16:1) in the cytosol. Phosphatidylglycerol synthase (n-C16:1) (EC 2.7.8.5), encoded by k141_23_122 or k141_25_62.
- 1,2-Diacyl-sn-glycerol (dioctadecanoyl, n-C18:0) + ATP → ADP + H+ + 1,2-dioctadecanoyl-sn-glycerol 3-phosphate in the cytosol. Diacylglycerol kinase (n-C18:0), no gene assigned.
- CTP + H+ + 1,2-dioctadecanoyl-sn-glycerol 3-phosphate → CDP-1,2-dioctadecanoylglycerol + Diphosphate in the cytosol. CDP-diacylglycerol synthetase (n-C18:0) (EC 2.7.7.41), encoded by k141_23_111.
- CDP-1,2-dioctadecanoylglycerol + Glycerol 3-phosphate → CMP + H+ + Phosphatidylglycerophosphate (dioctadecanoyl, n-C18:0) in the cytosol. Phosphatidylglycerol synthase (n-C18:0) (EC 2.7.8.5), encoded by k141_23_122 or k141_25_62.
- 1,2-Diacyl-sn-glycerol (dioctadec-11-enoyl, n-C18:1) + ATP → ADP + H+ + 1,2-dioctadec-11-enoyl-sn-glycerol 3-phosphate in the cytosol. Diacylglycerol kinase (n-C18:1), no gene assigned.
- CTP + H+ + 1,2-dioctadec-11-enoyl-sn-glycerol 3-phosphate → CDP-1,2-dioctadec-11-enoylglycerol + Diphosphate in the cytosol. CDP-diacylglycerol synthetase (n-C18:1) (EC 2.7.7.41), encoded by k141_23_111.
- CDP-1,2-dioctadec-11-enoylglycerol + Glycerol 3-phosphate → CMP + H+ + Phosphatidylglycerophosphate (dioctadec-11-enoyl, n-C18:1) in the cytosol. Phosphatidylglycerol synthase (n-C18:1) (EC 2.7.8.5), encoded by k141_23_122 or k141_25_62.
- Dihydroxyacetone phosphate + H+ + Nicotinamide adenine dinucleotide - reduced ⇌ Glycerol 3-phosphate + Nicotinamide adenine dinucleotide in the cytosol. Glycerol 3 phosphate dehydrogenase  NAD (EC 1.1.1.8, 1.1.1.94), encoded by k141_51_201.
- Dodecanoyl-ACP (n-C12:0ACP) + Glycerol 3-phosphate → 1-dodecanoyl-sn-glycerol 3-phosphate + Acyl carrier protein in the cytosol. Glycerol-3-phosphate acyltransferase (C12:0) (EC 2.3.1.15), no gene assigned.
- 1-dodecanoyl-sn-glycerol 3-phosphate + Dodecanoyl-ACP (n-C12:0ACP) → Acyl carrier protein + 1,2-didodecanoyl-sn-glycerol 3-phosphate in the cytosol. 1-tetradecanoyl-sn-glycerol 3-phosphate O-acyltransferase (n-C12:0) (EC 2.3.1.51), encoded by k141_25_51.
- CTP + H+ + 1,2-didodecanoyl-sn-glycerol 3-phosphate → CDP-1,2-didodecanoylglycerol + Diphosphate in the cytosol. CDP-diacylglycerol synthetase (n-C12:0) (EC 2.7.7.41), encoded by k141_23_111.
- CDP-1,2-didodecanoylglycerol + Glycerol 3-phosphate → CMP + H+ + Phosphatidylglycerophosphate (didodecanoyl, n-C12:0) in the cytosol. Phosphatidylglycerol synthase (n-C12:0) (EC 2.7.8.5), encoded by k141_23_122 or k141_25_62.
- Glycerol 3-phosphate + Cis-tetradec-7-enoyl-[acyl-carrier protein] (n-C14:1) → 1-tetradec-7-enoyl-sn-glycerol 3-phosphate + Acyl carrier protein in the cytosol. Glycerol-3-phosphate acyltransferase (C14:1) (EC 2.3.1.15), no gene assigned.
- 1-tetradec-7-enoyl-sn-glycerol 3-phosphate + Cis-tetradec-7-enoyl-[acyl-carrier protein] (n-C14:1) → Acyl carrier protein + 1,2-ditetradec-7-enoyl-sn-glycerol 3-phosphate in the cytosol. 1-tetradec-7-enoyl-sn-glycerol 3-phosphate O-acyltransferase (n-C14:1) (EC 2.3.1.51), encoded by k141_25_51.
- Glycerol 3-phosphate + Cis-hexadec-9-enoyl-[acyl-carrier protein] (n-C16:1) → 1-hexadec-9-enoyl-sn-glycerol 3-phosphate + Acyl carrier protein in the cytosol. Glycerol-3-phosphate acyltransferase (C16:1) (EC 2.3.1.15), no gene assigned.
- 1-hexadec-9-enoyl-sn-glycerol 3-phosphate + Cis-hexadec-9-enoyl-[acyl-carrier protein] (n-C16:1) → Acyl carrier protein + 1,2-dihexadec-9-enoyl-sn-glycerol 3-phosphate in the cytosol. 1-hexadec-7-enoyl-sn-glycerol 3-phosphate O-acyltransferase (n-C16:1) (EC 2.3.1.51), encoded by k141_25_51.
- Sn-Glycero-3-phosphocholine + H2O → Choline + Glycerol 3-phosphate + H+ in the cytosol. Glycerophosphodiester phosphodiesterase (Glycerophosphocholine) (EC 3.1.4.2, 3.1.4.46), encoded by k141_51_260.
- Sn-Glycero-3-phosphoethanolamine + H2O → Ethanolamine + Glycerol 3-phosphate + H+ in the cytosol. Glycerophosphodiester phosphodiesterase (Glycerophosphoethanolamine) (EC 3.1.4.2, 3.1.4.46), encoded by k141_51_260.
- Sn-Glycero-3-phospho-1-inositol + H2O → Glycerol 3-phosphate + H+ + Myo-Inositol in the cytosol. Glycerophosphodiester phosphodiesterase (Glycerophosphoinositol) (EC 3.1.4.44), encoded by k141_51_260.
- 2-Acyl-sn-glycero-3-phosphoglycerol (n-C14:1) + H2O → Glycerophosphoglycerol + H+ + Tetradecenoate (n-C14:1) in the cytosol. Lysophospholipase L2 (2-acylglycerophosphoglycerol, n-C14:1), no gene assigned.
- Glycerophosphoglycerol + H2O → Glycerol 3-phosphate + Glycerol + H+ in the cytosol. Glycerophosphodiester phosphodiesterase (Glycerophosphoglycerol) (EC 3.1.4.46), encoded by k141_51_260.
- 2-Acyl-sn-glycero-3-phosphoethanolamine (n-C14:1) + ATP + Tetradecenoate (n-C14:1) → AMP + Phosphatidylethanolamine (ditetradec-7-enoyl, n-C14:1) + Diphosphate in the cytosol. 2-acyl-glycerophospho-ethanolamine acyltransferase (n-C14:1), encoded by k141_37_28.
- 2-Acyl-sn-glycero-3-phosphoglycerol (n-C14:1) + ATP + Tetradecenoate (n-C14:1) → AMP + Phosphatidylglycerol (ditetradec-7-enoyl, n-C14:1) + Diphosphate in the cytosol. 2-acyl-glycerophospho-glycerol acyltransferase (n-C14:1), encoded by k141_37_28.
- 2-Acyl-sn-glycero-3-phosphoglycerol (n-C16:1) + H2O → Glycerophosphoglycerol + H+ + Hexadecenoate (n-C16:1) in the cytosol. Lysophospholipase L2 (2-acylglycerophosphoglycerol, n-C16:1), no gene assigned.
- 2-Acyl-sn-glycero-3-phosphoethanolamine (n-C16:1) + ATP + Hexadecenoate (n-C16:1) → AMP + Phosphatidylethanolamine (dihexadec-9enoyl, n-C16:1) + Diphosphate in the cytosol. 2-acyl-glycerophospho-ethanolamine acyltransferase (n-C16:1), encoded by k141_37_28.
- 2-Acyl-sn-glycero-3-phosphoglycerol (n-C16:1) + ATP + Hexadecenoate (n-C16:1) → AMP + Phosphatidylglycerol (dihexadec-9-enoyl, n-C16:1) + Diphosphate in the cytosol. 2-acyl-glycerophospho-glycerol acyltransferase (n-C16:1), encoded by k141_37_28.
- H2O + 1,2-ditetradec-7-enoyl-sn-glycerol 3-phosphate → 1,2-Diacyl-sn-glycerol (ditetradec-7-enoyl, n-C14:1) + Phosphate in the periplasm. Phosphatidate phosphatase (periplasmic, n-C14:1), no gene assigned.
- H2O + 1,2-dihexadecanoyl-sn-glycerol 3-phosphate → 1,2-Diacyl-sn-glycerol (dihexadecanoyl, n-C16:0) + Phosphate in the periplasm. Phosphatidate phosphatase (periplasmic, n-C16:0) (EC 3.1.3.4), no gene assigned.
- H2O + 1,2-dihexadec-9-enoyl-sn-glycerol 3-phosphate → 1,2-Diacyl-sn-glycerol (dihexadec-9-enoyl, n-C16:1) + Phosphate in the periplasm. Phosphatidate phosphatase (periplasmic, n-C16:1), no gene assigned.
- H2O + Phosphatidylglycerophosphate (didodecanoyl, n-C12:0) → Phosphatidylglycerol (didodecanoyl, n-C12:0) + Phosphate in the periplasm. Phosphatidylglycerol phosphate phosphatase (periplasm, n-C14:0) (EC 3.1.3.27), no gene assigned.
- H2O + Phosphatidylglycerol (didodecanoyl, n-C12:0) → 2-Acyl-sn-glycero-3-phosphoglycerol (n-C12:0) + Dodecanoate (n-C12:0) + H+ in the periplasm. Phospholipase A1 (phosphatidylglycerol, n-C12:0) (periplasm), no gene assigned.
- H2O + Phosphatidylglycerol (didodecanoyl, n-C12:0) → 1-Acyl-sn-glycero-3-phosphoglycerol (n-C12:0) + Dodecanoate (n-C12:0) + H+ in the periplasm. Phospholipase A2 (phosphatidylglycerol, n-C12:0) (periplasm), no gene assigned.
- 1-Acyl-sn-glycero-3-phosphoglycerol (n-C12:0) + H2O → Dodecanoate (n-C12:0) + Glycerophosphoglycerol + H+ in the periplasm. Lysophospholipase L1 (2-acylglycerophosphoglycerol, n-C12:0) (periplasm), no gene assigned.
- H2O + Phosphatidylglycerophosphate (ditetradecanoyl, n-C14:0) → Phosphatidylglycerol (ditetradecanoyl, n-C14:0) + Phosphate in the periplasm. Phosphatidylglycerol phosphate phosphatase (periplasm, n-C14:0), no gene assigned.
- 2 Phosphatidylglycerol (ditetradecanoyl, n-C14:0) ⇌ Cardiolipin (tetratetradecanoyl, n-C14:0) + Glycerol in the periplasm. Cardiolipin synthase (periplasmic, n-C14:0), no gene assigned.
- Cardiolipin (tetratetradecanoyl, n-C14:0) + H2O → H+ + 1,2-ditetradecanoyl-sn-glycerol 3-phosphate + Phosphatidylglycerol (ditetradecanoyl, n-C14:0) in the periplasm. Cardiolipin hydrolase (periplasm, n-C14:0), no gene assigned.
- H2O + 1,2-ditetradecanoyl-sn-glycerol 3-phosphate → 1,2-Diacyl-sn-glycerol (ditetradecanoyl, n-C14:0) + Phosphate in the periplasm. Phosphatidate phosphatase (periplasmic, n-C14:0), no gene assigned.
- H2O + Phosphatidylglycerol (ditetradecanoyl, n-C14:0) → 2-Acyl-sn-glycero-3-phosphoglycerol (n-C14:0) + H+ + Tetradecanoate (n-C14:0) in the periplasm. Phospholipase A1 (phosphatidylglycerol, n-C14:0) (periplasm), no gene assigned.
- 2 Phosphatidylglycerol (dioctadecanoyl, n-C18:0) ⇌ Cardiolipin (tetraoctadecanoyl, n-C18:0) + Glycerol in the periplasm. Cardiolipin synthase (periplasmic, n-C18:0), no gene assigned.
- Cardiolipin (tetraoctadecanoyl, n-C18:0) + H2O → H+ + 1,2-dioctadecanoyl-sn-glycerol 3-phosphate + Phosphatidylglycerol (dioctadecanoyl, n-C18:0) in the periplasm. Cardiolipin hydrolase (periplasm, n-C18:0), no gene assigned.
- H2O + 1,2-dioctadecanoyl-sn-glycerol 3-phosphate → 1,2-Diacyl-sn-glycerol (dioctadecanoyl, n-C18:0) + Phosphate in the periplasm. Phosphatidate phosphatase (periplasmic, n-C18:0), no gene assigned.
- H2O + Phosphatidylglycerol (dioctadecanoyl, n-C18:0) → 2-Acyl-sn-glycero-3-phosphoglycerol (n-C18:0) + H+ + Octadecanoate (n-C18:0) in the periplasm. Phospholipase A1 (phosphatidylglycerol, n-C18:0) (periplasm), no gene assigned.
- 2 Phosphatidylglycerol (dioctadec-11-enoyl, n-C18:1) ⇌ Cardiolipin (tetraoctadec-11-enoyl, n-C18:1) + Glycerol in the periplasm. Cardiolipin synthase (periplasmic, n-C18:1), no gene assigned.
- Cardiolipin (tetraoctadec-11-enoyl, n-C18:1) + H2O → H+ + 1,2-dioctadec-11-enoyl-sn-glycerol 3-phosphate + Phosphatidylglycerol (dioctadec-11-enoyl, n-C18:1) in the periplasm. Cardiolipin hydrolase (periplasm, n-C18:1), no gene assigned.
- H2O + 1,2-dioctadec-11-enoyl-sn-glycerol 3-phosphate → 1,2-Diacyl-sn-glycerol (dioctadec-11-enoyl, n-C18:1) + Phosphate in the periplasm. Phosphatidate phosphatase (periplasmic, n-C18:1), no gene assigned.
- H2O + Phosphatidylglycerol (dioctadec-11-enoyl, n-C18:1) → 2-Acyl-sn-glycero-3-phosphoglycerol (n-C18:1) + H+ + Octadecenoate (n-C18:1) in the periplasm. Phospholipase A1 (phosphatidylglycerol, n-C18:1) (periplasm), no gene assigned.
- H2O + Phosphatidylglycerophosphate (ditetradec-7-enoyl, n-C14:1) → Phosphatidylglycerol (ditetradec-7-enoyl, n-C14:1) + Phosphate in the periplasm. Phosphatidylglycerol phosphate phosphatase (periplasm, n-C14:1), no gene assigned.
- H2O + Phosphatidylglycerol (ditetradec-7-enoyl, n-C14:1) → 2-Acyl-sn-glycero-3-phosphoglycerol (n-C14:1) + H+ + Tetradecenoate (n-C14:1) in the periplasm. Phospholipase A1 (phosphatidylglycerol, n-C14:1) (periplasm), no gene assigned.
- H2O + Phosphatidylglycerophosphate (dihexadecanoyl, n-C16:0) → Phosphatidylglycerol (dihexadecanoyl, n-C16:0) + Phosphate in the periplasm. Phosphatidylglycerol phosphate phosphatase (periplasm, n-C16:0) (EC 3.1.3.27), no gene assigned.
- H2O + Phosphatidylglycerol (dihexadecanoyl, n-C16:0) → 2-Acyl-sn-glycero-3-phosphoglycerol (n-C16:0) + H+ + Hexadecanoate (n-C16:0) in the periplasm. Phospholipase A1 (phosphatidylglycerol, n-C16:0) (periplasm), no gene assigned.
- H2O + Phosphatidylglycerophosphate (dihexadec-9-enoyl, n-C16:1) → Phosphatidylglycerol (dihexadec-9-enoyl, n-C16:1) + Phosphate in the periplasm. Phosphatidylglycerol phosphate phosphatase (periplasm, n-C16:1) (EC 3.1.3.27), no gene assigned.
- H2O + Phosphatidylglycerol (dihexadec-9-enoyl, n-C16:1) → 2-Acyl-sn-glycero-3-phosphoglycerol (n-C16:1) + H+ + Hexadecenoate (n-C16:1) in the periplasm. Phospholipase A1 (phosphatidylglycerol, n-C16:1) (periplasm), no gene assigned.
- H2O + Phosphatidylglycerophosphate (dioctadecanoyl, n-C18:0) → Phosphatidylglycerol (dioctadecanoyl, n-C18:0) + Phosphate in the periplasm. Phosphatidylglycerol phosphate phosphatase (periplasm, n-C18:0) (EC 3.1.3.27), no gene assigned.
- H2O + Phosphatidylglycerophosphate (dioctadec-11-enoyl, n-C18:1) → Phosphatidylglycerol (dioctadec-11-enoyl, n-C18:1) + Phosphate in the periplasm. Phosphatidylglycerol phosphate phosphatase (periplasm, n-C18:1) (EC 3.1.3.27), no gene assigned.
- H2O + Phosphatidylethanolamine (didodecanoyl, n-C12:0) → 2-Acyl-sn-glycero-3-phosphoethanolamine (n-C12:0) + Dodecanoate (n-C12:0) + H+ in the periplasm. Phospholipase A1 (phosphatidylethanolamine, n-C12:0) (periplasm), no gene assigned.
- H2O + Phosphatidylethanolamine (ditetradecanoyl, n-C14:0) → 2-Acyl-sn-glycero-3-phosphoethanolamine (n-C14:0) + H+ + Tetradecanoate (n-C14:0) in the periplasm. Phospholipase A1 (phosphatidylethanolamine, n-C14:0) (periplasm), no gene assigned.
- H2O + Phosphatidylethanolamine (ditetradec-7-enoyl, n-C14:1) → 2-Acyl-sn-glycero-3-phosphoethanolamine (n-C14:1) + H+ + Tetradecenoate (n-C14:1) in the periplasm. Phospholipase A1 (phosphatidylethanolamine, n-C14:1) (periplasm), no gene assigned.
- H2O + Phosphatidylethanolamine (dihexadecanoyl, n-C16:0) → 2-Acyl-sn-glycero-3-phosphoethanolamine (n-C16:0) + H+ + Hexadecanoate (n-C16:0) in the periplasm. Phospholipase A1 (phosphatidylethanolamine, n-C16:0) (periplasm) (EC 3.1.1.32), no gene assigned.
- H2O + Phosphatidylethanolamine (dihexadec-9enoyl, n-C16:1) → 2-Acyl-sn-glycero-3-phosphoethanolamine (n-C16:1) + H+ + Hexadecenoate (n-C16:1) in the periplasm. Phospholipase A1 (phosphatidylethanolamine, n-C16:1) (periplasm), no gene assigned.
- H2O + Phosphatidylethanolamine (dioctadecanoyl, n-C18:0) → 2-Acyl-sn-glycero-3-phosphoethanolamine (n-C18:0) + H+ + Octadecanoate (n-C18:0) in the periplasm. Phospholipase A1 (phosphatidylethanolamine, n-C18:0) (periplasm) (EC 3.1.1.32), no gene assigned.
- H2O + Phosphatidylethanolamine (dioctadec-11-enoyl, n-C18:1) → 2-Acyl-sn-glycero-3-phosphoethanolamine (n-C18:1) + H+ + Octadecenoate (n-C18:1) in the periplasm. Phospholipase A1 (phosphatidylethanolamine, n-C18:1) (periplasm), no gene assigned.
- H2O + 1,2-didodecanoyl-sn-glycerol 3-phosphate → 1-dodecanoyl-sn-glycerol 3-phosphate + Dodecanoate (n-C12:0) + H+ in the periplasm. Phospholipase A2 (phosphatidate, n-C12:0) (periplasm) (EC 3.1.1.4), no gene assigned.
- 1-dodecanoyl-sn-glycerol 3-phosphate + H2O → Dodecanoate (n-C12:0) + Glycerol 3-phosphate + H+ in the periplasm. Lysophospholipase L1 (2-acylglycerophosphotidate, n-C12:0) (periplasm) (EC 3.1.1.5), no gene assigned.

Genes: k141_37_28, k141_25_51, k141_51_248, k141_23_111, k141_51_201, k141_51_260, k141_50_8, k141_23_122, k141_25_62

Subsystem: Glycerophospholipid metabolism